Triacylglycerol Metabolism TG(14:0/14:0/18:0) (SMP0006850, PW007708)

Organism: Saccharomyces cerevisiae
Category: Metabolite Pathway / Metabolic

Description:
A triglyceride (TG, triacylglycerol, TAG, or triacylglyceride) is an ester derived from glycerol and three fatty acids. The biosynthesis of triacylglycerol is localized to the endoplasmic reticulum membrane and starts with glycerol 3-phosphate reacting with acyl-CoA through a glycerol-3-phosphate O-acyltransferase resulting in the release of lysophosphatidic acid (LPA). This, in turn, reacts with an acyl-CoA through a lipase complex resulting in the release of CoA and phosphatidic acid. Phosphatidic acid reacts with water through a phosphatidic acid phosphohydrolase 1 resulting in the release of a phosphate and a diacylglycerol. This reaction can be reversed through a CTP-dependent diacylglycerol kinase. The diacylglycerol reacts in the endoplasmic reticulum with an acyl-CoA through a diacylglycerol O-acyltransferase resulting in the release of coenzyme A and a triacylglycerol. Triacylglycerol metabolism begins with a reaction with water through lipase resulting in the release of a fatty acid, hydrogen ion, and a diacylglycerol. Diacylglycerol then reacts with a lipase 3 resulting in the release of a fatty acid and a monoacylglycerol. Monoacylglycerol reacts with monoglyceride lipase resulting in the release of a fatty acid in glycerol.

Proteins:
Lipase 3 (TGL3, P40308); Lipase 2 (TGL2, P54857); Lipase 5 (TGL5, Q12043); Lipase 4 (TGL4, P36165); Diacylglycerol O-acyltransferase 1 (DGA1, Q08650); Sterol esterase TGL1 (TGL1, P34163); Monoglyceride lipase (YJU3, P28321); Glycerol-3-phosphate O-acyltransferase 2 (GPT2, P36148); Glycerol-3-phosphate O-acyltransferase 1 (SCT1, P32784); acyl-CoA:lyso-phospholipid acyltransferase (ALE1, Q08548); Probable 1-acyl-sn-glycerol-3-phosphate acyltransferase (SLC1, P33333); Lysophosphatidic acid:oleoyl-CoA acyltransferase 1 (LOA1, Q06508); glycerol-3-phosphate O-acyltransferase / dihydroxyacetone phosphate acyltransferase (GPT2, P36148); CTP-dependent diacylglycerol kinase 1 (DGK1, Q12382); Phosphatidic acid phosphohydrolase 1 (PAH1, P32567)

Metabolites:
CDP; Coenzyme A; Cytidine triphosphate; DG(14:0/18:0/0:0); Fatty Acid; Glycerol; Glycerol 3-phosphate; Hydrogen Ion; LPA(14:0/0:0); MG(14:0/0:0/0:0); PA(14:0/18:0); Palmitic acid; Phosphate; TG(14:0/14:0/18:0); Water; long-chain fatty acyl-CoA

Steps:
1. long-chain fatty acyl-CoA + Glycerol 3-phosphate => Coenzyme A + LPA(14:0/0:0); catalyst: Glycerol-3-phosphate O-acyltransferase (GPT2, SCT1); EC 2.3.1.15,2.3.1.42
2. long-chain fatty acyl-CoA + LPA(14:0/0:0) => Coenzyme A + PA(14:0/18:0); catalyst: oleoyl-CoA: lysophosphatidate acyltransferase (LOA1, ALE1, TGL4, SLC1, TGL5); EC 2.3.1.23,2.3.1.51
3. Water + PA(14:0/18:0) => DG(14:0/18:0/0:0) + Phosphate; catalyst: Phosphatidic acid phosphohydrolase 1 (PAH1); EC 3.1.3.4
4. Water + DG(14:0/18:0/0:0) => Palmitic acid + Hydrogen Ion + MG(14:0/0:0/0:0); catalyst: Lipase 3 (TGL3); EC 3.1.1.3
5. DG(14:0/18:0/0:0) + MG(14:0/0:0/0:0) => TG(14:0/14:0/18:0)
6. Water + TG(14:0/14:0/18:0) => DG(14:0/18:0/0:0) + Hydrogen Ion + Fatty Acid; catalyst: triacylglycerol lipase complex (TGL3, TGL4, TGL5, TGL1, TGL2); EC 3.1.1.13
7. DG(14:0/18:0/0:0) + Cytidine triphosphate => CDP + Hydrogen Ion + PA(14:0/18:0); catalyst: CTP-dependent diacylglycerol kinase 1 (DGK1); EC 2.7.1.174
8. DG(14:0/18:0/0:0) + long-chain fatty acyl-CoA => Coenzyme A + TG(14:0/14:0/18:0); catalyst: Diacylglycerol O-acyltransferase 1 (DGA1); EC 2.3.1.20,2.3.1.22
9. Water + MG(14:0/0:0/0:0) => Glycerol + Palmitic acid + Hydrogen Ion; catalyst: Monoglyceride lipase (YJU3); EC 3.1.1.23
10. long-chain fatty acyl-CoA + Glycerol 3-phosphate => Coenzyme A + LPA(14:0/0:0); catalyst: glycerol-3-phosphate O-acyltransferase / dihydroxyacetone phosphate acyltransferase (GPT2); EC 2.3.1.15,2.3.1.42

References:
PMID 10515935, PMID 16916618, PMID 16267052, PMID 11544256, PMID 8196765, PMID 24374639, PMID 7608137, PMID 1332308, PMID 9169874, PMID 8972579, PMID 8203164, PMID 8408076, PMID 9169867, PMID 9200815